mCADRE_iMiceBrain (BaloniLab/iMiceBrain): Pyruvate metabolism
Organism: Mus musculus
19 reactions and 37 genes.

1. Acetone monooxygenase (ACTNMO)
   Oxygen + H+ + NADPH + Acetone -> H2O + NADP+ + Hydroxyacetone  (cytoplasm)
   Genes: Cyp2e1

2. Aldose reductase (acetol) (ALR3)
   H+ + NADPH + Hydroxyacetone -> NADP+ + (S)-Propane-1,2-Diol  (cytoplasm)
   Genes: Akr1a1 or Akr7a5 or Akr1b1

3. Lacaldehyde reductase (S-propane-1,2-diol forming) (LCARS), EC 1.1.1.77
   NAD+ + (S)-Propane-1,2-Diol -> H+ + NADH + (S)-Lactaldehyde  (cytoplasm)
   Genes: Adh6b or Adh1 or Adh5 or Ptgr3 or Adhfe1 or Adh4 or Adh7

4. Alcohol dehydrogenase (L-lactaldehyde) (ALCD22_L), EC 1.1.1.21, 1.1.1.6, 1.1.1.78
   NAD+ + (S)-Lactaldehyde -> H+ + NADH + Methylglyoxal  (cytoplasm)
   Genes: Adh1 or Adhfe1 or Adh4 or Adh6b or Ptgr3 or Adh5 or Adh7

5. Aldose reductase (methylglyoxal) (ALR2), EC 1.1.1.-
   H+ + NADPH + Methylglyoxal -> NADP+ + Hydroxyacetone  (cytoplasm)
   Genes: Akr1a1 or Akr7a5 or Akr1b1

6. D-Lactaldehyde:NADP+ 1-oxidoreductase (LALDO2)
   H+ + NADPH + Methylglyoxal -> NADP+ + (R)-Lactaldehyde  (cytoplasm)
   Genes: Grhpr

7. D-Lactaldehyde NAD+ oxidoreductase (glutathione-formylating) (LALDO)
   NAD+ + (R)-Lactaldehyde + Reduced Glutathione <-> H+ + NADH + (R)-S-Lactoylglutathionate  (cytoplasm)
   Genes: Adh5

8. Hydroxyacylglutathione hydrolase (GLYOX), EC 3.1.2.6
   H2O + (R)-S-Lactoylglutathionate -> H+ + Reduced Glutathione + (R)-Lactate  (cytoplasm)
   Genes: Hagh or Haghl

9. D-lactate dehydrogenase (LDH_D), EC 1.1.1.28
   NAD+ + (R)-Lactate <-> H+ + Pyruvate + NADH  (cytoplasm)
   Genes: Ldhd

10. Lactaldehyde dehydrogenase (LCADi_D), EC 1.2.1.23, 1.2.1.3
   H2O + NAD+ + (R)-Lactaldehyde -> 2 H+ + NADH + (R)-Lactate  (cytoplasm)
   Genes: Aldh3a1 or Aldh9a1 or Aldh1a2 or Aldh3a2 or Aldh3b3 or Aldh3b2 or Aldh3b1 or Aldh1a1 or Aldh7a1 or Aldh1a3

11. Propane-1,2-diol:NADP+ 1-oxidoreductase (PPDOy), EC 1.1.1
   H+ + NADPH + (R)-Lactaldehyde -> NADP+ + (R)-Propane-1,2-Diol  (cytoplasm)
   Genes: Akr7a5 or Akr1b1 or Akr1a1

12. Alcohol dehydrogenase (D-1,2-propanediol) (ALCD21_D), EC 1.1.1.77
   NAD+ + (R)-Propane-1,2-Diol -> H+ + NADH + (R)-Lactaldehyde  (cytoplasm)
   Genes: Adh4 or Ptgr3 or Adh1 or Adh5 or Adh7 or Adh6b or Adhfe1

13. Lactaldehyde dehydrogenase (LCADi), EC 1.2.1.22
   H2O + NAD+ + (S)-Lactaldehyde -> 2 H+ + NADH + (S)-Lactate  (cytoplasm)
   Genes: Aldh3a1 or Aldh9a1 or Aldh1a2 or Aldh3a2 or Aldh3b3 or Aldh3b2 or Aldh3b1 or Aldh1a1 or Aldh7a1 or Aldh1a3

14. Hydroxyacylglutathione hydrolase  mitochondrial (GLYOXm), EC 3.1.2.6
   H2O + (R)-S-Lactoylglutathionate -> H+ + (R)-Lactate + Reduced Glutathione  (mitochondrion)
   Genes: Hagh

15. Lactaldehyde dehydrogenase, mitochondrial (LCADm), EC 1.2.1.22
   H2O + NAD+ + (S)-Lactaldehyde -> 2 H+ + NADH + (S)-Lactate  (mitochondrion)
   Genes: Aldh6a1 or Aldh5a1 or Aldh4a1 or Aldh18a1 or Aldh2 or Aldh1b1

16. L-lactate dehydrogenase, mitochondria (LDH_Lm), EC 1.1.1.27
   NAD+ + (S)-Lactate <-> H+ + NADH + Pyruvate  (mitochondrion)
   Genes: Ldha or Ldhb or Ldhd

17. Pyruvate carboxylase (PCm), EC 6.4.1.1
   Pyruvate + ATP + Bicarbonate -> H+ + ADP + Orthophosphate + Oxaloacetate  (mitochondrion)
   Genes: Pcx

18. Malic enzyme (NADP) (ME2), EC 1.1.1.40
   NADP+ + (S)-Malate -> Pyruvate + NADPH + CO2  (cytoplasm)
   Genes: Me1

19. Malic enzyme  NADP   mitochondrial (ME2m), EC 1.1.1.40
   NADP+ + (S)-Malate -> NADPH + CO2 + Pyruvate  (mitochondrion)
   Genes: Me2 or Me3